Reactions with no subsystem in an organism or community that the file does not name (part 1 of 2)
Subsystem of BIN_15 (celawson87/reverseEcology), a genome-scale metabolic model of an organism or community that the file does not name. It holds 223 reactions and 93 genes.

1. aminopeptidase (rxn12636_c)
   H+ + H2O + met-L-ala-L <-> L-Methionine + L-Alanine  (cytosol)
   Genes: BIN_15_CDS_2004 or (BIN_15_CDS_1791 or BIN_15_CDS_1767) or BIN_15_CDS_3201

2. aminopeptidase (rxn12644_c)
   ala-L-Thr-L + H2O <-> L-Threonine + L-Alanine  (cytosol)
   Genes: BIN_15_CDS_2004 or (BIN_15_CDS_1791 or BIN_15_CDS_1767) or BIN_15_CDS_3201

3. aminopeptidase (rxn12640_c)
   ala-L-glu-L + H2O <-> L-Alanine + L-Glutamate  (cytosol)
   Genes: BIN_15_CDS_2004 or (BIN_15_CDS_1791 or BIN_15_CDS_1767) or BIN_15_CDS_3201

4. aminopeptidase (rxn12634_c)
   gly-glu-L + H2O <-> Glycine + L-Glutamate  (cytosol)
   Genes: BIN_15_CDS_2004 or (BIN_15_CDS_1791 or BIN_15_CDS_1767) or BIN_15_CDS_3201

5. 4-Hydroxy-L-glutamate:2-oxoglutarate aminotransferase (rxn02339_c), EC 2.6.1.23
   2-Oxoglutarate + 4-Hydroxy-L-glutamate <-> 4-Hydroxy-2-oxoglutarate + L-Glutamate  (cytosol)
   Genes: BIN_15_CDS_2945 or BIN_15_CDS_2598 or BIN_15_CDS_2431 or BIN_15_CDS_2944 or BIN_15_CDS_1765 or BIN_15_CDS_664

6. 10-Formyltetrahydrofolate:L-glutamate ligase (ADP-forming) (rxn01210_c), EC 6.3.2.12, 6.3.2.17
   10-Formyltetrahydrofolate + L-Glutamate + ATP -> ADP + Phosphate + 10-Formyl-THF-L-glutamate + H+  (cytosol)
   Genes: BIN_15_CDS_2280 and BIN_15_CDS_2280

7. aminopeptidase (rxn12637_c), EC 3.4.13.18
   H2O + gly-asp-L <-> Glycine + L-Aspartate  (cytosol)
   Genes: BIN_15_CDS_2004 or (BIN_15_CDS_1791 or BIN_15_CDS_1767) or BIN_15_CDS_3201

8. Gly-Cys aminopeptidase (rxn12844_c), EC 3.4.11.2
   H2O + Gly-Cys <-> Glycine + L-Cysteine  (cytosol)
   Genes: BIN_15_CDS_2004 or (BIN_15_CDS_1791 or BIN_15_CDS_1767) or BIN_15_CDS_3201

9. aminopeptidase (rxn12645_c)
   H2O + gly-asn-L <-> Glycine + L-Asparagine  (cytosol)
   Genes: BIN_15_CDS_2004 or (BIN_15_CDS_1791 or BIN_15_CDS_1767) or BIN_15_CDS_3201

10. Gly-Leu aminopeptidase (rxn12845_c), EC 3.4.11.2
   H2O + Gly-Leu <-> Glycine + L-Leucine  (cytosol)
   Genes: BIN_15_CDS_2004 or (BIN_15_CDS_1791 or BIN_15_CDS_1767) or BIN_15_CDS_3201

11. aminopeptidase (rxn12641_c), EC 3.4.13.18
   H2O + L-alanylglycine <-> Glycine + L-Alanine  (cytosol)
   Genes: BIN_15_CDS_2004 or (BIN_15_CDS_1791 or BIN_15_CDS_1767) or BIN_15_CDS_3201

12. aminopeptidase (rxn12646_c), EC 3.4.13.18
   Gly-Gln + H2O <-> Glycine + L-Glutamine  (cytosol)
   Genes: BIN_15_CDS_2004 or (BIN_15_CDS_1791 or BIN_15_CDS_1767) or BIN_15_CDS_3201

13. Gly-Phe aminopeptidase (rxn12846_c), EC 3.4.11.2
   H2O + Gly-Phe <-> Glycine + L-Phenylalanine  (cytosol)
   Genes: BIN_15_CDS_2004 or (BIN_15_CDS_1791 or BIN_15_CDS_1767) or BIN_15_CDS_3201

14. Gly-Try aminopeptidase (rxn12847_c), EC 3.4.11.2
   Gly-Tyr + H2O <-> Glycine + L-Tyrosine  (cytosol)
   Genes: BIN_15_CDS_2004 or (BIN_15_CDS_1791 or BIN_15_CDS_1767) or BIN_15_CDS_3201

15. aminopeptidase (rxn12635_c), EC 3.4.13.18
   H2O + Gly-Met <-> Glycine + L-Methionine  (cytosol)
   Genes: BIN_15_CDS_2004 or (BIN_15_CDS_1791 or BIN_15_CDS_1767) or BIN_15_CDS_3201

16. thiazole phosphate synthesis (rxn09310_c)
   L-Tyrosine + 1-deoxy-D-xylulose5-phosphate + ATP + L-Cysteine -> 4-Hydroxy-benzylalcohol + 4-Methyl-5--2-phosphoethyl-thiazole + CO2 + H2O + AMP + L-Alanine + PPi  (cytosol)
   Genes: BIN_15_CDS_2933 and unknown gene and (BIN_15_CDS_3207 or BIN_15_CDS_3001) and unknown genes

17. aminopeptidase (rxn12633_c), EC 3.4.13.18
   H2O + ala-L-asp-L <-> L-Aspartate + L-Alanine  (cytosol)
   Genes: BIN_15_CDS_2004 or (BIN_15_CDS_1791 or BIN_15_CDS_1767) or BIN_15_CDS_3201

18. aminopeptidase (rxn12642_c), EC 3.4.13.18
   Ala-His + H2O <-> L-Histidine + L-Alanine  (cytosol)
   Genes: BIN_15_CDS_2004 or (BIN_15_CDS_1791 or BIN_15_CDS_1767) or BIN_15_CDS_3201

19. aminopeptidase (rxn12639_c), EC 3.4.13.18
   Ala-Gln + H2O <-> L-Glutamine + L-Alanine  (cytosol)
   Genes: BIN_15_CDS_2004 or (BIN_15_CDS_1791 or BIN_15_CDS_1767) or BIN_15_CDS_3201

20. Lactose galactohydrolase (rxn00816_c), EC 3.2.1.108, 3.2.1.23
   LACT + H2O <-> D-Glucose + Galactose  (cytosol)
   Genes: BIN_15_CDS_1968 or BIN_15_CDS_2627 or BIN_15_CDS_1917

21. xylose isomerase (rxn00223_c), EC 5.3.1.5
   D-Glucose <-> D-Fructose  (cytosol)
   Genes: BIN_15_CDS_3429

22. FMNH2-dependent monooxygenase (sulfoacetate) (rxn08471_c)
   Sulfoacetate + O2 + FMNH2 -> FMN + Glyoxalate + H2O + Sulfite  (cytosol)
   Genes: BIN_15_CDS_3503

23. aldehyde dehydrogenase (glyoxylate, NAD) (rxn05734_c)
   NAD + Glyoxalate + H2O <-> Oxalate + NADH + 2 H+  (cytosol)
   Genes: BIN_15_CDS_2937

24. isopentadecanoyl-lipoteichoic acid synthesis (n=24), linked, glucose substituted (rxn10304_c), EC 2.4.1.52
   Isopentadecanoyllipoteichoic acid (n=24), linked, unsubstituted + 24 UDP-glucose <-> Isopentadecanoyllipoteichoic acid (n=24), linked, glucose substituted + 24 UDP  (cytosol)
   Genes: BIN_15_CDS_1901

25. 2-Methylpropanoyl-CoA:oxygen 2,3-oxidoreductase (rxn01923_c), EC 1.3.99.2
   O2 + 2 Isobutyryl-CoA -> 2 H2O + 2 Methacrylyl-CoA  (cytosol)
   Genes: BIN_15_CDS_1965 or BIN_15_CDS_2304 or BIN_15_CDS_2150 or BIN_15_CDS_2145 or BIN_15_CDS_3582 or BIN_15_CDS_1891 or BIN_15_CDS_2282

26. 10-methyl-trans-undec-2-enoyl-ACP:NAD+ oxidoreductase (A-specific) (rxn05448_c), EC 1.3.1.0
   H+ + NADH + 10-methyl-trans-undec-2-enoyl-ACP -> 10-methyl-undecanoyl-ACP + NAD  (cytosol)
   Genes: BIN_15_CDS_2814

27. 10-methyl-undecanoyl-ACP:malonyl-[acyl-carrier-protein] C-acyltransferase (decarboxylating) (rxn05425_c), EC 2.3.1.0
   H+ + 10-methyl-undecanoyl-ACP + Malonyl-acyl-carrierprotein- -> 12-methyl-3-oxo-tridecanoyl-ACP + CO2 + ACP  (cytosol)
   Genes: (BIN_15_CDS_3008 or BIN_15_CDS_3009) and BIN_15_CDS_3013

28. 2-methylpropionyl-CoA:[acyl-carrier-protein] transferase (rxn05408_c), EC 2.3.1.0
   Isobutyryl-CoA + ACP <-> CoA + isobutyryl-ACP  (cytosol)
   Genes: BIN_15_CDS_3007

29. 2-methylpropionyl-ACP:malonyl-[acyl-carrier-protein] C-acyltransferase (decarboxylating) (rxn05409_c), EC 2.3.1.0
   Malonyl-acyl-carrierprotein- + H+ + isobutyryl-ACP -> 4-methyl-3-oxo-pentanoyl-ACP + CO2 + ACP  (cytosol)
   Genes: (BIN_15_CDS_3008 or BIN_15_CDS_3009) and BIN_15_CDS_3013

30. 13-methyl-tetra-decanoyl-ACP:[acyl-carrier-protein] transferase (rxn05453_c), EC 2.3.1.0
   CoA + 13-methyl-tetra-decanoyl-ACP <-> ACP + fa3coa  (cytosol)
   Genes: BIN_15_CDS_3007

31. isopentadecanoyl-1-acylglycerol-3-phosphate O-acyltransferase (rxn10217_c), EC 2.3.1.51
   1-isopentadecanoyl-sn-glycerol 3-phosphate + fa3coa -> CoA + 1,2-diisopentadecanoyl-sn-glycerol 3-phosphate  (cytosol)
   Genes: BIN_15_CDS_3164 or BIN_15_CDS_2817

32. isopentadecanoyl-phosphatidate cytidylyltransferase (rxn10223_c), EC 2.7.7.41
   CTP + 1,2-diisopentadecanoyl-sn-glycerol 3-phosphate <-> CDP-1,2-diisopentadecanoylglycerol + PPi  (cytosol)
   Genes: BIN_15_CDS_2560

33. isopentadecanoyl-CDPdiacylglycerol:sn-glycerol-3-phosphate 3-phosphatidyltransferase (rxn10262_c), EC 2.7.8.5
   CDP-1,2-diisopentadecanoylglycerol + Glycerol-3-phosphate <-> CMP + Diisopentadecanoylphosphatidylglycerophosphate  (cytosol)
   Genes: BIN_15_CDS_2822 or BIN_15_CDS_1863

34. isopentadecanoyl-glycerol-3-phosphate O-acyltransferase (rxn10208_c), EC 2.3.1.15
   Glycerol-3-phosphate + fa3coa -> CoA + 1-isopentadecanoyl-sn-glycerol 3-phosphate  (cytosol)
   Genes: BIN_15_CDS_3102 and BIN_15_CDS_2256

35. 14-methyl-hexa-decanoyl-ACP:[acyl-carrier-protein] transferase (rxn05452_c), EC 2.3.1.0
   CoA + 14-methyl-hexa-decanoyl-ACP <-> fa12coa + ACP  (cytosol)
   Genes: BIN_15_CDS_3007

36. anteisoheptadecanoyl-1-acylglycerol-3-phosphate O-acyltransferase (rxn10215_c), EC 2.3.1.51
   fa12coa + 1-anteisoheptadecanoyl-sn-glycerol 3-phosphate -> CoA + 1,2-dianteisoheptadecanoyl-sn-glycerol 3-phosphate  (cytosol)
   Genes: BIN_15_CDS_3164 or BIN_15_CDS_2817

37. anteisoheptadecanoyl-phosphatidate cytidylyltransferase (rxn10221_c), EC 2.7.7.41
   CTP + 1,2-dianteisoheptadecanoyl-sn-glycerol 3-phosphate <-> CDP-1,2-dianteisoheptadecanoylglycerol + PPi  (cytosol)
   Genes: BIN_15_CDS_2560

38. anteisoheptadecanoyl-CDPdiacylglycerol:sn-glycerol-3-phosphate 3-phosphatidyltransferase (rxn10260_c), EC 2.7.8.5
   Glycerol-3-phosphate + CDP-1,2-dianteisoheptadecanoylglycerol <-> CMP + Dianteisoheptadecanoylphosphatidylglycerophosphate  (cytosol)
   Genes: BIN_15_CDS_2822 or BIN_15_CDS_1863

39. anteisoheptadecanoyl-glycerol-3-phosphate O-acyltransferase (rxn10206_c), EC 2.3.1.15
   Glycerol-3-phosphate + fa12coa -> CoA + 1-anteisoheptadecanoyl-sn-glycerol 3-phosphate  (cytosol)
   Genes: BIN_15_CDS_3102 and BIN_15_CDS_2256

40. stearyl-ACP:[acyl-carrier-protein] transferase (rxn05459_c), EC 2.3.1.3
   CoA + Octodecanoyl-ACP <-> strcoa + ACP  (cytosol)
   Genes: BIN_15_CDS_3007

41. stearoyl-1-acylglycerol-3-phosphate O-acyltransferase (rxn10213_c), EC 2.3.1.51
   strcoa + 1-octadecanoyl-sn-glycerol 3-phosphate -> CoA + 1,2-dioctadecanoyl-sn-glycerol 3-phosphate  (cytosol)
   Genes: BIN_15_CDS_3164 or BIN_15_CDS_2817

42. CDP-diacylglycerol synthetase (n-C18:0) (rxn08311_c), EC 2.7.7.41
   CTP + 1,2-dioctadecanoyl-sn-glycerol 3-phosphate <-> CDP-1,2-dioctadecanoylglycerol + PPi  (cytosol)
   Genes: BIN_15_CDS_2560

43. Phosphatidylglycerol synthase (n-C18:0) (rxn09113_c), EC 2.7.8.5
   Glycerol-3-phosphate + CDP-1,2-dioctadecanoylglycerol <-> CMP + Phosphatidylglycerophosphate dioctadecanoyl  (cytosol)
   Genes: BIN_15_CDS_2822 or BIN_15_CDS_1863

44. 3-methylbutanoyl-CoA:[acyl-carrier-protein] transferase (rxn05383_c), EC 2.3.1.0
   Isovaleryl-CoA + ACP <-> CoA + isovaleryl-ACP  (cytosol)
   Genes: BIN_15_CDS_3007

45. 3-methylbutanoyl-ACP:malonyl-[acyl-carrier-protein] C-acyltransferase (decarboxylating) (rxn05384_c), EC 2.3.1.0
   Malonyl-acyl-carrierprotein- + H+ + isovaleryl-ACP -> 5-methyl-3-oxo-hexanoyl-ACP + CO2 + ACP  (cytosol)
   Genes: (BIN_15_CDS_3008 or BIN_15_CDS_3009) and BIN_15_CDS_3013

46. 14-methyl-pentadecanoyl-ACP:[acyl-carrier-protein] transferase (rxn05456_c), EC 2.3.1.0
   CoA + 14-methyl-pentadecanoyl-ACP <-> ACP + fa6coa  (cytosol)
   Genes: BIN_15_CDS_3007

47. isohexadecanoyl-1-acylglycerol-3-phosphate O-acyltransferase (rxn10219_c), EC 2.3.1.51
   1-isohexadecanoyl-sn-glycerol 3-phosphate + fa6coa -> CoA + 1,2-diisohexadecanoyl-sn-glycerol 3-phosphate  (cytosol)
   Genes: BIN_15_CDS_3164 or BIN_15_CDS_2817

48. isohexadecanoyl-phosphatidate cytidylyltransferase (rxn10225_c), EC 2.7.7.41
   1,2-diisohexadecanoyl-sn-glycerol 3-phosphate + CTP <-> CDP-1,2-diisohexadecanoylglycerol + PPi  (cytosol)
   Genes: BIN_15_CDS_2560

49. isohexadecanoyl-CDPdiacylglycerol:sn-glycerol-3-phosphate 3-phosphatidyltransferase (rxn10264_c), EC 2.7.8.5
   Glycerol-3-phosphate + CDP-1,2-diisohexadecanoylglycerol <-> CMP + Diisohexadecanoylphosphatidylglycerophosphate  (cytosol)
   Genes: BIN_15_CDS_2822 or BIN_15_CDS_1863

50. isohexadecanoyl-glycerol-3-phosphate O-acyltransferase (rxn10210_c), EC 2.3.1.15
   Glycerol-3-phosphate + fa6coa -> 1-isohexadecanoyl-sn-glycerol 3-phosphate + CoA  (cytosol)
   Genes: BIN_15_CDS_3102 and BIN_15_CDS_2256

51. 12-methyl-tridecanoyl-ACP:[acyl-carrier-protein] transferase (rxn05455_c), EC 2.3.1.0
   CoA + 12-methyl-tridecanoyl-ACP <-> fa1coa + ACP  (cytosol)
   Genes: BIN_15_CDS_3007

52. isotetradecanoyl-glycerol-3-phosphate O-acyltransferase (rxn10207_c), EC 2.3.1.15
   fa1coa + Glycerol-3-phosphate -> CoA + 1-isotetradecanoyl-sn-glycerol 3-phosphate  (cytosol)
   Genes: BIN_15_CDS_3102 and BIN_15_CDS_2256

53. isotetradecanoyl-1-acylglycerol-3-phosphate O-acyltransferase (rxn10216_c), EC 2.3.1.51
   fa1coa + 1-isotetradecanoyl-sn-glycerol 3-phosphate -> CoA + 1,2-diisotetradecanoyl-sn-glycerol 3-phosphate  (cytosol)
   Genes: BIN_15_CDS_3164 or BIN_15_CDS_2817

54. isotetradecanoyl-phosphatidate cytidylyltransferase (rxn10222_c), EC 2.7.7.41
   CTP + 1,2-diisotetradecanoyl-sn-glycerol 3-phosphate <-> CDP-1,2-diisotetradecanoylglycerol + PPi  (cytosol)
   Genes: BIN_15_CDS_2560

55. isotetradecanoyl-CDPdiacylglycerol:sn-glycerol-3-phosphate 3-phosphatidyltransferase (rxn10261_c), EC 2.7.8.5
   CDP-1,2-diisotetradecanoylglycerol + Glycerol-3-phosphate <-> CMP + Diisotetradecanoylphosphatidylglycerophosphate  (cytosol)
   Genes: BIN_15_CDS_2822 or BIN_15_CDS_1863

56. 12-methyl-tetra-decanoyl-ACP:[acyl-carrier-protein] transferase (rxn05451_c), EC 2.3.1.0
   CoA + 12-methyl-tetra-decanoyl-ACP <-> ACP + fa4coa  (cytosol)
   Genes: BIN_15_CDS_3007

57. anteisopentadecanoyl-glycerol-3-phosphate O-acyltransferase (rxn10209_c), EC 2.3.1.15
   fa4coa + Glycerol-3-phosphate -> CoA + 1-anteisopentadecanoyl-sn-glycerol 3-phosphate  (cytosol)
   Genes: BIN_15_CDS_3102 and BIN_15_CDS_2256

58. anteisopentadecanoyl-1-acylglycerol-3-phosphate O-acyltransferase (rxn10218_c), EC 2.3.1.51
   1-anteisopentadecanoyl-sn-glycerol 3-phosphate + fa4coa -> CoA + 1,2-dianteisopentadecanoyl-sn-glycerol 3-phosphate  (cytosol)
   Genes: BIN_15_CDS_3164 or BIN_15_CDS_2817

59. anteisopentadecanoyl-phosphatidate cytidylyltransferase (rxn10224_c), EC 2.7.7.41
   1,2-dianteisopentadecanoyl-sn-glycerol 3-phosphate + CTP <-> CDP-1,2-dianteisopentadecanoylglycerol + PPi  (cytosol)
   Genes: BIN_15_CDS_2560

60. anteisopentadecanoyl-CDPdiacylglycerol:sn-glycerol-3-phosphate 3-phosphatidyltransferase (rxn10263_c), EC 2.7.8.5
   CDP-1,2-dianteisopentadecanoylglycerol + Glycerol-3-phosphate <-> CMP + Dianteisopentadecanoylphosphatidylglycerophosphate  (cytosol)
   Genes: BIN_15_CDS_2822 or BIN_15_CDS_1863

61. 2-methylbutanoyl-CoA:[acyl-carrier-protein] transferase (rxn05358_c), EC 2.3.1.0
   ACP + 2-Methylbutyryl-CoA <-> CoA + 2-methylbutyryl-ACP  (cytosol)
   Genes: BIN_15_CDS_3007

62. 4-methyl-3-oxo-hexanoyl-ACP:malonyl-[acyl-carrier-protein] C-acyltransferase (decarboxylating) (rxn05359_c), EC 2.3.1.0
   2-methylbutyryl-ACP + Malonyl-acyl-carrierprotein- + H+ -> CO2 + 4-methyl-3-oxo-hexanoyl-ACP + ACP  (cytosol)
   Genes: (BIN_15_CDS_3008 or BIN_15_CDS_3009) and BIN_15_CDS_3013

63. tetradecanoyl-ACP:[acyl-carrier-protein] transferase (rxn05457_c)
   CoA + Myristoyl-ACP <-> Myristoyl-CoA + ACP  (cytosol)
   Genes: BIN_15_CDS_3007

64. myristoyl-glycerol-3-phosphate O-acyltransferase (rxn10203_c), EC 2.3.1.15
   Glycerol-3-phosphate + Myristoyl-CoA -> CoA + 1-tetradecanoyl-sn-glycerol 3-phosphate  (cytosol)
   Genes: BIN_15_CDS_3102 and BIN_15_CDS_2256

65. myristoyl-1-acylglycerol-3-phosphate O-acyltransferase (rxn10212_c), EC 2.3.1.51
   Myristoyl-CoA + 1-tetradecanoyl-sn-glycerol 3-phosphate -> CoA + 1,2-ditetradecanoyl-sn-glycerol 3-phosphate  (cytosol)
   Genes: BIN_15_CDS_3164 or BIN_15_CDS_2817

66. CDP-diacylglycerol synthetase (n-C14:0) (rxn08307_c), EC 2.7.7.41
   1,2-ditetradecanoyl-sn-glycerol 3-phosphate + CTP <-> CDP-1,2-ditetradecanoylglycerol + PPi  (cytosol)
   Genes: BIN_15_CDS_2560

67. Phosphatidylglycerol synthase (n-C14:0) (rxn09109_c), EC 2.7.8.5
   Glycerol-3-phosphate + CDP-1,2-ditetradecanoylglycerol <-> CMP + Phosphatidylglycerophosphate ditetradecanoyl  (cytosol)
   Genes: BIN_15_CDS_2822 or BIN_15_CDS_1863

68. 1-tetradecanoyl-sn-glycerol 3-phosphate O-acyltransferase (n-C14:0) (rxn08084_c), EC 2.3.1.51
   Myristoyl-ACP + 1-tetradecanoyl-sn-glycerol 3-phosphate -> 1,2-ditetradecanoyl-sn-glycerol 3-phosphate + ACP  (cytosol)
   Genes: BIN_15_CDS_3164 or BIN_15_CDS_2817

69. 15-methyl-hexa-decanoyl-ACP:[acyl-carrier-protein] transferase (rxn05454_c), EC 2.3.1.0
   CoA + 15-methyl-hexa-decanoyl-ACP <-> ACP + fa11coa  (cytosol)
   Genes: BIN_15_CDS_3007

70. isoheptadecanoyl-1-acylglycerol-3-phosphate O-acyltransferase (rxn10214_c), EC 2.3.1.51
   1-isoheptadecanoyl-sn-glycerol 3-phosphate + fa11coa -> CoA + 1,2-diisoheptadecanoyl-sn-glycerol 3-phosphate  (cytosol)
   Genes: BIN_15_CDS_3164 or BIN_15_CDS_2817

71. isoheptadecanoyl-phosphatidate cytidylyltransferase (rxn10220_c), EC 2.7.7.41
   CTP + 1,2-diisoheptadecanoyl-sn-glycerol 3-phosphate <-> CDP-1,2-diisoheptadecanoylglycerol + PPi  (cytosol)
   Genes: BIN_15_CDS_2560

72. isoheptadecanoyl-CDPdiacylglycerol:sn-glycerol-3-phosphate 3-phosphatidyltransferase (rxn10259_c), EC 2.7.8.5
   Glycerol-3-phosphate + CDP-1,2-diisoheptadecanoylglycerol <-> Diisoheptadecanoylphosphatidylglycerophosphate + CMP  (cytosol)
   Genes: BIN_15_CDS_2822 or BIN_15_CDS_1863

73. isoheptadecanoyl-glycerol-3-phosphate O-acyltransferase (rxn10205_c), EC 2.3.1.15
   Glycerol-3-phosphate + fa11coa -> CoA + 1-isoheptadecanoyl-sn-glycerol 3-phosphate  (cytosol)
   Genes: BIN_15_CDS_3102 and BIN_15_CDS_2256

74. 4-methyl-3-oxo-hexanoyl-ACP:NADP+ oxidoreductase (rxn05360_c), EC 1.1.1.0
   H+ + 4-methyl-3-oxo-hexanoyl-ACP + NADPH <-> NADP + 4-methyl-3-hydroxy-hexanoyl-ACP  (cytosol)
   Genes: BIN_15_CDS_3010 or BIN_15_CDS_2134 or BIN_15_CDS_2405

75. 5-methyl-3-oxo-hexanoyl-ACP:NADP+ oxidoreductase (rxn05385_c), EC 1.1.1.0
   H+ + 5-methyl-3-oxo-hexanoyl-ACP + NADPH <-> 5-methyl-3-hydroxy-hexanoyl-ACP + NADP  (cytosol)
   Genes: BIN_15_CDS_3010 or BIN_15_CDS_2134 or BIN_15_CDS_2405

76. 4-methyl-3-oxo-pentanoyl-ACP:NADP+ oxidoreductase (rxn05410_c), EC 1.1.1.0
   H+ + NADPH + 4-methyl-3-oxo-pentanoyl-ACP <-> 4-methyl-3-hydroxy-pentanoyl-ACP + NADP  (cytosol)
   Genes: BIN_15_CDS_3010 or BIN_15_CDS_2134 or BIN_15_CDS_2405

77. 12-methyl-3-oxo-tridecanoyl-ACP:NADP+ oxidoreductase (rxn05426_c), EC 1.1.1.0
   H+ + NADPH + 12-methyl-3-oxo-tridecanoyl-ACP <-> 12-methyl-3-hydroxy-tridecanoyl-ACP + NADP  (cytosol)
   Genes: BIN_15_CDS_3010 or BIN_15_CDS_2134 or BIN_15_CDS_2405

78. Poly(glycerol-phosphate) alpha-glucosyltransferase (rxn10193_c), EC 2.4.1.52
   Prenol-45n teichoic acid + 45 UDP-glucose <-> Prenol-45n teichoic acid-glucose substituted + 45 UDP  (cytosol)
   Genes: BIN_15_CDS_1901

79. Teichoic acid (glucose substituted) export (rxn10195_c), EC 3.6.3.40
   Prenol-45n teichoic acid-glucose substituted + Peptidoglycan polymer (n-1 subunits) <-> glycerol teichoic acid (n=45), linked, glucose substituted + Undecaprenylphosphate  (cytosol)
   Genes: BIN_15_CDS_1813 and unknown gene

80. Teichoic acid (unsubstituted) export (rxn10194_c), EC 3.6.3.40
   Prenol-45n teichoic acid + Peptidoglycan polymer (n-1 subunits) <-> glycerol teichoic acid (n=45), linked, unsubstituted + Undecaprenylphosphate  (cytosol)
   Genes: BIN_15_CDS_1813 and unknown gene

81. Teichoic acid (D-alanine substituted) export (rxn10196_c), EC 3.6.3.40
   Prenol-45n teichoic acid-alanine substituted + Peptidoglycan polymer (n-1 subunits) <-> Undecaprenylphosphate + glycerol teichoic acid (n=45), linked, D-ala substituted  (cytosol)
   Genes: BIN_15_CDS_1813 and unknown gene

82. 3-Oxooctodecanoyl-ACP:malonyl-[acyl-carrier-protein] C-acyltransferase (decarboxylating) (rxn05460_c), EC 2.3.1.0
   hexadecanoyl-acp + Malonyl-acyl-carrierprotein- + H+ -> 3-Oxooctodecanoyl-ACP + CO2 + ACP  (cytosol)
   Genes: (BIN_15_CDS_3008 or BIN_15_CDS_3009) and BIN_15_CDS_3013

83. 3-Hydroxyoctodecanoyl-ACP:NADP+ oxidoreductase (rxn05461_c), EC 1.1.1.0
   3-Oxooctodecanoyl-ACP + H+ + NADPH <-> NADP + 3-Hydroxyoctodecanoyl-ACP  (cytosol)
   Genes: BIN_15_CDS_3010 or BIN_15_CDS_2134 or BIN_15_CDS_2405

84. Peptidoglycan subunit synthesis (rxn10199_c)
   Undecaprenyl-diphospho-N-acetylmuramoyl--N-acetylglucosamine-L-ala-D-glu-meso-2-6-diaminopimeloyl-D-ala-D-ala + Peptidoglycan polymer (n-1 subunits) <-> Peptidoglycan polymer (n subunits) + Bactoprenyl diphosphate  (cytosol)
   Genes: BIN_15_CDS_3350 or BIN_15_CDS_3322

85. D-Glucose-6-phosphate ketol-isomerase (rxn00558_c), EC 5.3.1.9
   D-glucose-6-phosphate <-> D-fructose-6-phosphate  (cytosol)
   Genes: BIN_15_CDS_2776

86. cysteine synthase (Thiosulfate) (rxn05733_c), EC 2.5.1.47, 2.5.1.49
   O-Acetyl-L-serine + trdrd + H2S2O3 -> Acetate + Sulfite + L-Cysteine + trdox  (cytosol)
   Genes: BIN_15_CDS_3357

87. 12-methyl-trans-tetra-dec-2-enoyl-ACP:NAD+ oxidoreductase (A-specific) (rxn05437_c), EC 1.3.1.0
   12-methyl-trans-tetra-dec-2-enoyl-ACP + NADH + H+ -> NAD + 12-methyl-tetra-decanoyl-ACP  (cytosol)
   Genes: BIN_15_CDS_2814

88. 12-methyl-tetra-decanoyl-ACP:malonyl-[acyl-carrier-protein] C-acyltransferase (decarboxylating) (rxn05379_c), EC 2.3.1.0
   12-methyl-tetra-decanoyl-ACP + Malonyl-acyl-carrierprotein- + H+ -> CO2 + 14-methyl-3-oxo-hexa-decanoyl-ACP + ACP  (cytosol)
   Genes: (BIN_15_CDS_3008 or BIN_15_CDS_3009) and BIN_15_CDS_3013

89. 14-methyl-3-oxo-hexa-decanoyl-ACP:NADP+ oxidoreductase (rxn05380_c), EC 1.1.1.0
   H+ + 14-methyl-3-oxo-hexa-decanoyl-ACP + NADPH <-> NADP + 14-methyl-3-hydroxy-hexa-decanoyl-ACP  (cytosol)
   Genes: BIN_15_CDS_3010 or BIN_15_CDS_2134 or BIN_15_CDS_2405

90. myristoyl-lipoteichoic acid synthesis (n=24), linked, N-acetylglucosamine substituted (rxn10308_c), EC 2.7.8.-
   Myristoyllipoteichoic acid (n=24), linked, unsubstituted + 24 UDP-N-acetylglucosamine <-> 24 UDP + Myristoyllipoteichoic acid (n=24), linked, N-acetyl-D-glucosamine  (cytosol)
   Genes: BIN_15_CDS_2960 or BIN_15_CDS_2716 or BIN_15_CDS_2717

91. FACOAL150(ISO) (rxn05249_c), EC 6.2.1.3
   H+ + ATP + CoA + fa3 -> fa3coa + AMP + PPi  (cytosol)
   Genes: BIN_15_CDS_2864 or BIN_15_CDS_3411 or BIN_15_CDS_3246

92. Undecaprenyl-diphospho-N-acetylmuramoyl-(N-acetylglucosamine)- (rxn03409_c), EC 6.3.1.2
   NH3 + ATP + Undecaprenyl-diphospho-N-acetylmuramoyl--N-acetylglucosamine-L-ala-D-glu-meso-2-6-diaminopimeloyl-D-ala-D-ala -> ADP + Phosphate + H+ + Undecaprenyl-diphospho-N-acetylmuramoyl-(N-acetylglucosamine)-L-alanyl-D-glutaminyl-meso-2,6-diaminopimeloyl-D-alanyl-D-alanine  (cytosol)
   Genes: BIN_15_CDS_3119

93. rxn03931 (rxn03931_c), EC 3.7.1.-
   DKDI + H2O -> H+ + DKH  (cytosol)
   Genes: BIN_15_CDS_2033

94. ATP:5-dehydro-2-deoxy-D-gluconate 6-phosphotransferase (rxn03932_c)
   ATP + DKH <-> DKHP + ADP  (cytosol)
   Genes: BIN_15_CDS_1737 and (BIN_15_CDS_1733 or BIN_15_CDS_7)

95. anteisoheptadecanoyl-lipoteichoic acid synthesis (n=24), linked, glucose substituted (rxn10302_c), EC 2.4.1.52
   Anteisoheptadecanoyllipoteichoic acid (n=24), linked, unsubstituted + 24 UDP-glucose <-> Anteisoheptadecanoyllipoteichoic acid (n=24), linked, glucose substituted + 24 UDP  (cytosol)
   Genes: BIN_15_CDS_1901

96. anteisoheptadecanoyl-lipoteichoic acid synthesis (n=24), linked, N-acetylglucosamine substituted (rxn10311_c), EC 2.7.8.-
   Anteisoheptadecanoyllipoteichoic acid (n=24), linked, unsubstituted + 24 UDP-N-acetylglucosamine <-> 24 UDP + Anteisoheptadecanoyllipoteichoic acid (n=24), linked, N-acetyl-D-glucosamine  (cytosol)
   Genes: BIN_15_CDS_2960 or BIN_15_CDS_2716 or BIN_15_CDS_2717

97. trans-Octodec-2-enoyl-ACP:NAD+ oxidoreductase (A-specific) (rxn05464_c), EC 1.3.1.0
   H+ + NADH + trans-Octodec-2-enoyl-ACP -> Octodecanoyl-ACP + NAD  (cytosol)
   Genes: BIN_15_CDS_2814

98. 13-methyl-trans-tetra-dec-2-enoyl-ACP:NAD+ oxidoreductase (A-specific) (rxn05443_c), EC 1.3.1.0
   H+ + NADH + 13-methyl-trans-tetra-dec-2-enoyl-ACP -> 13-methyl-tetra-decanoyl-ACP + NAD  (cytosol)
   Genes: BIN_15_CDS_2814

99. 13-methyl-tetra-decanoyl-ACP:malonyl-[acyl-carrier-protein] C-acyltransferase (decarboxylating) (rxn05404_c), EC 2.3.1.0
   13-methyl-tetra-decanoyl-ACP + H+ + Malonyl-acyl-carrierprotein- -> 15-methyl-3-oxo-hexa-decanoyl-ACP + CO2 + ACP  (cytosol)
   Genes: (BIN_15_CDS_3008 or BIN_15_CDS_3009) and BIN_15_CDS_3013

100. 15-methyl-3-oxo-hexa-decanoyl-ACP:NADP+ oxidoreductase (rxn05405_c), EC 1.1.1.0
   H+ + 15-methyl-3-oxo-hexa-decanoyl-ACP + NADPH <-> NADP + 15-methyl-3-hydroxy-hexa-decanoyl-ACP  (cytosol)
   Genes: BIN_15_CDS_3010 or BIN_15_CDS_2134 or BIN_15_CDS_2405

101. 6-methyl-trans-oct-2-enoyl-ACP:NAD+ oxidoreductase (A-specific) (rxn05434_c), EC 1.3.1.0
   H+ + NADH + 6-methyl-trans-oct-2-enoyl-ACP -> 6-methyl-octanoyl-ACP + NAD  (cytosol)
   Genes: BIN_15_CDS_2814

102. 6-methyl-octanoyl-ACP:malonyl-[acyl-carrier-protein] C-acyltransferase (decarboxylating) (rxn05367_c), EC 2.3.1.0
   Malonyl-acyl-carrierprotein- + H+ + 6-methyl-octanoyl-ACP -> 8-methyl-3-oxo-decanoyl-ACP + CO2 + ACP  (cytosol)
   Genes: (BIN_15_CDS_3008 or BIN_15_CDS_3009) and BIN_15_CDS_3013

103. 8-methyl-3-oxo-decanoyl-ACP:NADP+ oxidoreductase (rxn05368_c), EC 1.1.1.0
   H+ + NADPH + 8-methyl-3-oxo-decanoyl-ACP <-> 8-methyl-3-hydroxy-decanoyl-ACP + NADP  (cytosol)
   Genes: BIN_15_CDS_3010 or BIN_15_CDS_2134 or BIN_15_CDS_2405

104. anteisopentadecanoyl-lipoteichoic acid synthesis (n=24), linked, glucose substituted (rxn10305_c), EC 2.4.1.52
   Anteisopentadecanoyllipoteichoic acid (n=24), linked, unsubstituted + 24 UDP-glucose <-> Anteisopentadecanoyllipoteichoic acid (n=24), linked, glucose substituted + 24 UDP  (cytosol)
   Genes: BIN_15_CDS_1901

105. succinate dehyrdogenase (rxn10126_c)
   Ubiquinone-8 + FADH2 -> FAD + Ubiquinol-8  (cytosol)
   Genes: BIN_15_CDS_3507 and BIN_15_CDS_3508

106. FMN-dependent monooxygenase (taurine) (rxn05737_c), EC 1.14.14.5
   Taurine + O2 + FMNH2 -> FMN + Sulfite + H2O + Aminoacetaldehyde  (cytosol)
   Genes: BIN_15_CDS_3503

107. aldehyde dehydrogenase (aminoacetaldehyde, NAD) (rxn05735_c)
   NAD + H2O + Aminoacetaldehyde -> NADH + Glycine + 2 H+  (cytosol)
   Genes: BIN_15_CDS_2937

108. 10-methyl-trans-dodec-2-enoyl-ACP:NAD+ oxidoreductase (A-specific) (rxn05436_c), EC 1.3.1.0
   H+ + NADH + 10-methyl-trans-dodec-2-enoyl-ACP -> 10-methyl-dodecanoyl-ACP + NAD  (cytosol)
   Genes: BIN_15_CDS_2814

109. 10-methyl-dodecanoyl-ACP:malonyl-[acyl-carrier-protein] C-acyltransferase (decarboxylating) (rxn05375_c), EC 2.3.1.0
   10-methyl-dodecanoyl-ACP + H+ + Malonyl-acyl-carrierprotein- -> 12-methyl-3-oxo-tetra-decanoyl-ACP + CO2 + ACP  (cytosol)
   Genes: (BIN_15_CDS_3008 or BIN_15_CDS_3009) and BIN_15_CDS_3013

110. 12-methyl-3-oxo-tetra-decanoyl-ACP:NADP+ oxidoreductase (rxn05376_c), EC 1.1.1.0
   H+ + NADPH + 12-methyl-3-oxo-tetra-decanoyl-ACP <-> 12-methyl-3-hydroxy-tetra-decanoyl-ACP + NADP  (cytosol)
   Genes: BIN_15_CDS_3010 or BIN_15_CDS_2134 or BIN_15_CDS_2405

111. Glycerophosphodiester phosphodiesterase (Glycerophosphoglycerol) (rxn08669_c), EC 3.1.4.46
   Glycerophosphoglycerol + H2O -> Glycerol-3-phosphate + Glycerol  (cytosol)
   Genes: BIN_15_CDS_2865 or BIN_15_CDS_2176 or BIN_15_CDS_935

112. glycerol-3-phosphate acyltransferase (C16:0) (rxn08549_c), EC 2.3.1.15
   Glycerol-3-phosphate + Palmitoyl-ACP -> 1-hexadecanoyl-sn-glycerol 3-phosphate + ACP  (cytosol)
   Genes: BIN_15_CDS_3102 and BIN_15_CDS_2256

113. palmitoyl-1-acylglycerol-3-phosphate O-acyltransferase (rxn10211_c), EC 2.3.1.51
   Palmitoyl-CoA + 1-hexadecanoyl-sn-glycerol 3-phosphate -> 1,2-dihexadecanoyl-sn-glycerol 3-phosphate + CoA  (cytosol)
   Genes: BIN_15_CDS_3164 or BIN_15_CDS_2817